Exchange/demand reaction in an organism or community that the file does not name
Subsystem of iSF_1195 (pascalaldo/bigg_models_data), a genome-scale metabolic model of an organism or community that the file does not name. It holds 173 reactions.
The model file names no subsystems; reactions are grouped by the subsystem or pathway that their identifiers have in BiGG, VMH, KEGG or MetaCyc, so a group may be only a fragment of its pathway.

Boundary reactions, cytosol, leaves the system: 5'-deoxyribose; S-Adenosyl-4-methylthio-2-oxobutanoate.

Boundary reactions, extracellular space, leaves the system: 1,5-Diaminopentane; 2-Dehydro-3-deoxy-D-gluconate; 4-Aminobutanoate; 4-Hydroxyphenylacetaldehyde; Acetate; Acetoacetate; Acetaldehyde; N-Acetyl-D-galactosamine; N-Acetyl-D-glucosamine; N-Acetyl-D-mannosamine; N-Acetylneuraminate; Adenine; Adenosine; Adenosylcobalamin; 2-Oxoglutarate; D-Alanyl-D-alanine; Allantoin; AMP; Arbutin; arsenite; Biotin; Butyrate (n-C4:0); butanesulfonate; Cobinamide; Cadmium; Cys-Gly; Choline; N,N'-diacetylchitobiose; Citrate; CMP; L-Carnitine; Cytosine; Cyanate; Cytidine; Deoxycytidine; Dodecanoate (n-C12:0); Deoxyguanosine; Deoxyinosine; Dimethyl sulfide; Dimethyl sulfoxide; Dopamine; dTMP; Deoxyuridine; Ethanolamine; ethanesulfonate; Ethanol; Formaldehyde; Ferrichrome; Formate; D-Fructose; D-Fructuronate; Fumarate; D-Glucose 6-phosphate; D-Galactose; Galactitol; D-Galacturonate; D-Glucosamine; gamma-butyrobetaine; D-Gluconate; D-Glucarate; D-Glucuronate; Glycine; Glycine betaine; Glycerol; Glycerol 3-phosphate; Glycolate; Guanosine; Oxidized glutathione; Reduced glutathione; GTP; Guanine; H2; Hydrogen peroxide; Hydrogen sulfide; Hexadecanoate (n-C16:0); Hg2+; Hypoxanthine; Indole; myo-Inositol; Inosine; Isethionic acid; Lactose; Maltose; Maltohexaose; Maltotriose; D-Mannose; D-Mannose 6-phosphate; Melibiose; Methanol; D-Mannitol; methanesulfonate; Nitrous oxide; NMN; Nitric oxide; Nitrite; Nitrate; octadecanoate (n-C18:0); octadecenoate (n-C18:1); Ornithine; Orotate; Phenethylamine; Protoheme; Propionate (n-C3:0); Propanal; Phenylpropanoate; Phosphonate; Putrescine; Pyridoxamine; Pyridoxal; Pyridoxine; Pyruvate; L-Rhamnose; Shikimate; Sulfite; Spermidine; Succinate; Sucrose; sulfoacetate; Taurine; Thiamin; Thymine; Thymidine; trimethylamine; Trimethylamine N-oxide; Trehalose; Thiosulfate; tetradecanoate (n-C14:0); Tyramine; Uracil; Urea; Uridine; Xanthine; Xanthosine; 4-Hydroxyphenylacetate; 4-Aminobenzoate; cis-Aconitate; Tetrathionate; Oxaloacetate; 2-Deoxy-D-ribose; Diacetyl; (R,R)-2,3-Butanediol; cellobiose; Benzoate; 1,3-Propanediol; Phenylacetic acid; Salicin; D Galactosamine; Raffinose.

Boundary reactions, extracellular space, both ways: Calcium; Cob(I)alamin; Chloride; CO2; Co2+; Cu2+; Fe2+; Fe3+; H+; H2O; potassium; magnesium; Mn2+; Molybdate; Sodium; Nicotinate; Ammonium; nickel; O2; Phosphate; Selenate; Sulfate; Zinc.